Vitamin B2 metabolism in Ureaplasma urealyticum serovar 13 str ATCC 33698
Subsystem of AGORA2 Ureaplasma urealyticum serovar 13 str ATCC 33698, a genome-scale metabolic model of Ureaplasma urealyticum serovar 13 str ATCC 33698, version 2.01. It holds 3 reactions and 2 genes.

- ATP + GTP → AMP + Guanosine 3-diphosphate 5-triphosphate + proton in the cytosol. GTP diphosphokinase (EC 2.7.6.5), encoded by UUR13_RS00100.
- ATP + Riboflavin → ADP + FMN + proton in the cytosol. Riboflavin Kinase (EC 2.7.1.26), encoded by UUR13_RS03140 and UUR13_RS03140.
- ATP + FMN + proton → Flavin adenine dinucleotide oxidized + Diphosphate in the cytosol. FMN Adenylyltransferase (EC 2.7.7.2), encoded by UUR13_RS03140 and UUR13_RS03140.

Genes: UUR13_RS03140, UUR13_RS00100